iCN718 strain model 470.1575: Tryptophan metabolism
Organism: Acinetobacter baumannii strain 470.1575
11 reactions and 17 genes.

1. Tryptophanyl-tRNA synthetase, EC 6.1.1.2
   ATP C10H12N5O13P3 + TRNA(Trp) + L-Tryptophan => AMP C10H12N5O7P + Diphosphate + L-Tryptophanyl-tRNA(Trp)  (cytosol)
   Genes: ABAYE0788

2. Amidase, EC 3.5.1.4
   H2O + Indole 3 acetamide C10H10N2O <=> Indole 3 acetate C10H8NO2 + Ammonium  (cytosol)
   Genes: ABAYE1700 or ABAYE2422

3. L-Formylkynurenine hydrolase, EC 3.7.1.3
   L Formylkynurenine C11H12N2O4 + H2O <=> L-Alanine + H+ + N-Formylanthranilate  (cytosol)
   Genes: ABAYE1599

4. Kynureninase, EC 3.7.1.3
   L Kynurenine C10H12N2O3 + H2O <=> L-Alanine + Anthranilate + H+  (cytosol)
   Genes: ABAYE1599

5. 3 Hydroxy L kynurenine hydrolase, EC 3.7.1.3
   H2O + 3 Hydroxy L kynurenine C10H12N2O4 <=> 3 Hydroxyanthranilate C7H7NO3 + L-Alanine  (cytosol)
   Genes: ABAYE1599

6. CTLSE
   2 3 Hydroxyanthranilate C7H7NO3 + 2 O2 => Cinnavalinante + 2 Hydrogen peroxide  (cytosol)
   Genes: ABAYE2270 or ABAYE2342 or ABAYE3366

7. Indole 3 pyruvate decarboxylase, EC 4.1.1.43, 4.1.1.74
   H+ + Indolepyruvate C11H8NO3 <=> CO2 + Indole 3 acetaldehyde C10H9NO  (cytosol)
   Genes: ABAYE1030

8. Aldehyde dehydrogenase (indole-3-acetaldehyde, NAD), EC 1.2.1.3
   H2O + Indole 3 acetaldehyde C10H9NO + NAD+ => 2 H+ + Indole 3 acetate C10H8NO2 + NADH  (cytosol)
   Genes: ABAYE1028 or ABAYE1460 or ABAYE2837

9. Aldehyde dehydrogenase  indole 3 acetaldehyde  NADP, EC 1.2.1.5
   H2O + Indole 3 acetaldehyde C10H9NO + NADP+ => 2 H+ + Indole 3 acetate C10H8NO2 + NADPH  (cytosol)
   Genes: ABAYE1028 or ABAYE1460 or ABAYE2837

10. ODH2E
   2 Oxoadipate + CoA + NAD+ => CO2 + Glutaryl-CoA mitochondria + NADH  (cytosol)
   Genes: ABAYE0780

11. MTFF
   5-Methyltetrahydrofolate + 3-(2-Aminoethyl)-1H-indol-5-ol <=> 5-Formyltetrahydrofolate + H2O + 5-MeOT  (cytosol)
   Genes: ABAYE0624 or ABAYE2481 or ABAYE2566 or ABAYE2771 or ABAYE2871

Genes: ABAYE0788, ABAYE1028, ABAYE1460, ABAYE2837, ABAYE1700, ABAYE2422, ABAYE1599, ABAYE1030, ABAYE2270, ABAYE2342, ABAYE3366, ABAYE0780, ABAYE0624, ABAYE2481, ABAYE2566, ABAYE2771, ABAYE2871